Pentose Phosphate Pathway in an organism or community that the file does not name
Subsystem of iECSF_1327 (pascalaldo/bigg_models_data), a genome-scale metabolic model of an organism or community that the file does not name. It holds 12 reactions and 14 genes.

reaction | equation | compartment | EC | gene rule | PMID
G6PDH2r: glucose 6-phosphate dehydrogenase | D-Glucose 6-phosphate + Nicotinamide adenine dinucleotide phosphate <-> 6-phospho-D-glucono-1,5-lactone + H+ + Nicotinamide adenine dinucleotide phosphate - reduced | cytosol | 1.1.1.363, 1.1.1.49 | ECSF_1710 | -
PGL: 6-phosphogluconolactonase | H2O + 6-phospho-D-glucono-1,5-lactone -> 6-Phospho-D-gluconate + H+ | cytosol | 3.1.1.31 | ECSF_0693 | -
EDD: 6-phosphogluconate dehydratase | 6-Phospho-D-gluconate -> H2O + 2-Dehydro-3-deoxy-D-gluconate 6-phosphate | cytosol | 4.2.1.12 | ECSF_1709 | -
EDA: 2-dehydro-3-deoxy-phosphogluconate aldolase | 2-Dehydro-3-deoxy-D-gluconate 6-phosphate -> Pyruvate + Glyceraldehyde 3-phosphate | cytosol | 4.1.2.14, 4.1.2.55 | ECSF_1708 | -
TALA: transaldolase | Sedoheptulose 7-phosphate + Glyceraldehyde 3-phosphate <-> D-Fructose 6-phosphate + D-Erythrose 4-phosphate | cytosol | 2.2.1.2 | ECSF_2316 or ECSF_0008 | -
FBA3: Sedoheptulose 1,7-bisphosphate D-glyceraldehyde-3-phosphate-lyase | Sedoheptulose 1,7-bisphosphate <-> D-Erythrose 4-phosphate + Dihydroxyacetone phosphate | cytosol | 4.1.2, 4.1.2.13 | ECSF_2717 | -
TKT2: transketolase | D-Erythrose 4-phosphate + D-Xylulose 5-phosphate <-> Glyceraldehyde 3-phosphate + D-Fructose 6-phosphate | cytosol | 2.2.1.1 | ECSF_2317 | -
TKT1: transketolase | alpha-D-Ribose 5-phosphate + D-Xylulose 5-phosphate <-> Sedoheptulose 7-phosphate + Glyceraldehyde 3-phosphate | cytosol | 2.2.1.1 | ECSF_2317 | -
PFK_3: phosphofructokinase (s7p) | Sedoheptulose 7-phosphate + ATP -> ADP + H+ + Sedoheptulose 1,7-bisphosphate | cytosol | 2.7.1, 2.7.1.11 | ECSF_3776 | -
GND: phosphogluconate dehydrogenase | Nicotinamide adenine dinucleotide phosphate + 6-Phospho-D-gluconate -> CO2 + Nicotinamide adenine dinucleotide phosphate - reduced + D-Ribulose 5-phosphate | cytosol | 1.1.1.351, 1.1.1.44 | ECSF_1919 | -
RPE: ribulose 5-phosphate 3-epimerase | D-Ribulose 5-phosphate <-> D-Xylulose 5-phosphate | cytosol | 5.1.3.1 | ECSF_4233 or ECSF_3207 | -
RPI: ribose-5-phosphate isomerase | alpha-D-Ribose 5-phosphate <-> D-Ribulose 5-phosphate | cytosol | 5.3.1.6 | ECSF_2707 or ECSF_3971 | -